One subsystem of AGORA2 Escherichia coli O104 H4 str Ec11 9450, a genome-scale metabolic model of Escherichia coli O104 H4 str Ec11 9450, version 2.01: 6 reactions and 15 genes.

- NAD+ + All-trans-Retinol ⇌ H+ + NADH + All-trans-Retinal in the cytosol. Retinol Dehydrogenase (All-Trans) (EC 1.1.1.1, 1.1.1.105), encoded by MO3_RS08095 or MO3_RS00665 or MO3_RS28345 or MO3_RS11925 or WP_000061766.1 or WP_001386983.1 or MO3_RS05850 or MO3_RS23530 or MO3_RS10225 or WP_000737352.1.
- H2O + NAD+ + All-trans-Retinal → 2 H+ + NADH + all-trans-retinoate in the cytosol. Retinal Dehydrogenase (EC 1.2.1.36), encoded by WP_000138619.1 or MO3_RS23945.
- All-trans-Retinol ⇌ 11-cis-retinol in the cytosol. Retinol Isomerase (11-Cis) (EC 5.2.1.7), encoded by WP_001216325.1.
- Palmitoyl-CoA (n-C16:0CoA) + 11-cis-retinol ⇌ 11-Cis-Retinyl-Palmitate + CoA in the cytosol. Long-Chain-Alcohol O-Fatty-Acyltransferase (EC 2.3.1.75, 2.3.1.76, 2.3.1.135), encoded by MO3_RS18660 or WP_000086722.1.
- Acyl coenzyme A + All-trans-Retinol ⇌ Retinyl Ester + CoA + H+ in the cytosol. Acyl-CoA:retinol O-acyltransferase, encoded by MO3_RS18660 or WP_000086722.1.
- 9-cis-Retinal + H2O + NAD+ ⇌ 9-cis-retinoate + 2 H+ + NADH in the cytosol. retinal:NAD+ oxidoreductase, encoded by MO3_RS23945 or WP_000138619.1.

Genes: MO3_RS18660, WP_000086722.1, WP_000138619.1, MO3_RS23945, MO3_RS08095, MO3_RS00665, MO3_RS28345, MO3_RS11925, WP_000061766.1, WP_001386983.1, MO3_RS05850, MO3_RS23530, MO3_RS10225, WP_000737352.1, WP_001216325.1

Subsystem: Vitamin A metabolism